One subsystem of AGORA2 Escherichia coli 199900 1, a genome-scale metabolic model of Escherichia coli 199900 1, version 2.01: 31 reactions and 32 genes.

1. Glucosyltransferase IV, reversible, EC 2.4.1.-
   phosphate + Sucrose ⇌ D-Fructose + D-Glucose 1-phosphate  (cytosol)
   Genes: WP_000810467.1

2. 3-deoxy-D-manno-octulosonic-acid 8-phosphate synthease, reversible, EC 2.5.1.55
   D-Arabinose 5-phosphate + H2O + Phosphoenolpyruvate ⇌ 3-Deoxy-D-manno-octulosonate 8-phosphate + phosphate  (cytosol)
   Genes: EC1999001_RS15410

3. 3-deoxy-manno-octulosonate-8-phosphatase, EC 3.1.3.45
   H2O + 3-Deoxy-D-manno-octulosonate 8-phosphate → 3-Deoxy-D-manno-2-octulosonate + phosphate  (cytosol)
   Genes: EC1999001_RS06325

4. 3-deoxy-manno-octulosonate cytidylyltransferase, EC 2.7.7.38
   CTP + 3-Deoxy-D-manno-2-octulosonate → CMP-3-deoxy-D-manno-octulosonate + Diphosphate  (cytosol)
   Genes: (EC1999001_RS16845 or WP_000011616.1) or (EC1999001_RS14600 or WP_000922446.1 or EC1999001_RS21285)

5. 3-deoxy-D-manno-octulosonic acid transferase, EC 2.4.99.13
   CMP-3-deoxy-D-manno-octulosonate + KDO-lipid IV(A) ⇌ CMP + H+ + KDO(2)-lipid IV(A)  (cytosol)

6. Endotoxin Synthesis (lauroyl transferase), EC 2.3.1.-
   Dodecanoyl-ACP (n-C12:0ACP) + KDO(2)-lipid IV(A) → acyl carrier protein + KDO(2)-lipid IV(A) with laurate  (cytosol)
   Genes: WP_001479440.1 or EC1999001_RS16065 or EC1999001_RS12380 or EC1999001_RS20885

7. Endotoxin Synthesis (myristoyl transferase), EC 2.3.1.-
   KDO(2)-lipid IV(A) with laurate + Myristoyl-ACP (n-C14:0ACP) → acyl carrier protein + KDO(2)-lipid (A)  (cytosol)
   Genes: WP_001739422.1

8. heptosyltransferase I (LPS core synthesis), EC 2.4.1.-
   ADP-L-glycero-D-manno-heptose + KDO(2)-lipid (A) → ADP + H+ + heptosyl-kdo2-lipidA  (cytosol)
   Genes: EC1999001_RS04300

9. heptosyltransferase II (LPS core synthesis), EC 2.4.1.-
   ADP-L-glycero-D-manno-heptose + heptosyl-kdo2-lipidA → ADP + H+ + heptosyl-heptosyl-kdo2-lipidA  (cytosol)
   Genes: EC1999001_RS04305

10. LPS heptose kinase I (LPS core synthesis), EC 2.7.1.166
   ATP + heptosyl-heptosyl-kdo2-lipidA → ADP + H+ + phospho-heptosyl-heptosyl-kdo2-lipidA  (cytosol)
   Genes: EC1999001_RS04265

11. heptosyltransferase III (LPS core synthesis), EC 2.4.1.-
   ADP-L-glycero-D-manno-heptose + phospho-heptosyl-heptosyl-kdo2-lipidA → ADP + H+ + heptosyl-phospho-heptosyl-heptosyl-kdo2-lipidA  (cytosol)
   Genes: EC1999001_RS04255

12. LPS heptose kinase II (LPS core synthesis), EC 2.7.1.167
   ATP + heptosyl-phospho-heptosyl-heptosyl-kdo2-lipidA → ADP + H+ + phospho-heptosyl-phospho-heptosyl-heptosyl-kdo2-lipidA  (cytosol)
   Genes: EC1999001_RS04280

13. 3-deoxy-D-manno-octulosonic acid transferase III (LPS core biosynthesis), EC 2.4.99.12
   CMP-3-deoxy-D-manno-octulosonate + phospho-heptosyl-phospho-heptosyl-heptosyl-kdo2-lipidA → CMP + H+ + kdo-phospho-heptosyl-phospho-heptosyl-heptosyl-kdo2-lipidA  (cytosol)

14. rhamnosyltransferase I (LPS core biosynthesis), EC 2.4.1.-
   dTDP-L-rhamnose + kdo-phospho-heptosyl-phospho-heptosyl-heptosyl-kdo2-lipidA → dTDP + H+ + inner core oligosaccharide lipid A (E coli)  (cytosol)

15. glucosyltransferase I (LPS core synthesis), EC 2.4.1.-
   inner core oligosaccharide lipid A (E coli) + UDPglucose → glucosyl-inner core oligosaccharide lipid A + H+ + UDP  (cytosol)
   Genes: EC1999001_RS04260

16. galactosyltransferase I (LPS core synthesis), EC 2.4.1.-
   glucosyl-inner core oligosaccharide lipid A + UDPglucose → galactosyl-glucosyl-inner core oligosaccharide lipid A + H+ + UDP  (cytosol)

17. glucosyltransferase II (LPS core synthesis), EC 2.4.1.-
   galactosyl-glucosyl-inner core oligosaccharide lipid A + UDPglucose → glucosyl-galactosyl-glucosyl-inner core oligosaccharide lipid A + H+ + UDP  (cytosol)

18. glucosyltransferase III (LPS core synthesis), EC 2.4.1.-
   glucosyl-galactosyl-glucosyl-inner core oligosaccharide lipid A + UDPglucose → glucosyl-glucosyl-galactosyl-glucosyl-inner core oligosaccharide lipid A + H+ + UDP  (cytosol)
   Genes: EC1999001_RS04285

19. heptosyltransferase IV (LPS core synthesis), EC 2.4.1.56
   ADP-L-glycero-D-manno-heptose + glucosyl-glucosyl-galactosyl-glucosyl-inner core oligosaccharide lipid A → ADP + core oligosaccharide lipid A + H+  (cytosol)

20. 3-deoxy-D-manno-octulosonic acid transferase, EC 2.4.99.12
   CMP-3-deoxy-D-manno-octulosonate + 2,3,23-Tetrakis(beta-hydroxymyristoyl)-D-glucosaminyl-1,6-beta-D-glucosamine 1,4-bisphosphate → CMP + H+ + KDO-lipid IV(A)  (cytosol)

21. sedoheptulose 7-phosphate isomerase (reversible), EC 5.3.1.-
   Sedoheptulose 7-phosphate ⇌ D-Glycero-D-manno-heptose 7-phosphate  (cytosol)

22. D-glycero-D-manno-heptose 7-phosphate kinase, EC 2.7.1.167, 2.7.7.70
   ATP + D-Glycero-D-manno-heptose 7-phosphate → ADP + D-Glycero-D-manno-heptose 1,7-bisphosphate + H+  (cytosol)

23. D-glycero-D-manno-heptose 1,7-bisphosphate phosphatase, EC 3.1.3.82, 3.1.3.83
   D-Glycero-D-manno-heptose 1,7-bisphosphate + H2O → D-Glycero-D-manno-heptose 1-phosphate + phosphate  (cytosol)
   Genes: EC1999001_RS21155

24. D-glycero-D-manno-hepose 1-phosphate adenyltransferase, EC 2.7.1.167, 2.7.7.70
   ATP + D-Glycero-D-manno-heptose 1-phosphate + H+ → ADP-D-glycero-D-manno-heptose + Diphosphate  (cytosol)

25. ADP-D-glycero-D-manno-heptose epimerase, EC 5.1.3.20
   ADP-D-glycero-D-manno-heptose → ADP-L-glycero-D-manno-heptose  (cytosol)
   Genes: EC1999001_RS04310 or WP_001365511.1

26. dTDP-4-dehydrorhamnose reductase, reversible, EC 1.1.1.133
   dTDP-4-dehydro-6-deoxy-L-mannose(2-) + H+ + NADPH ⇌ dTDP-L-rhamnose + NADP+  (cytosol)

27. UDP-3-O-acetylglucosamine deacetylase, EC 3.5.1.108
   H2O + UDP-3-O-(3-hydroxytetradecanoyl)-N-acetylglucosamine → Acetate + UDP-3-O-(3-hydroxytetradecanoyl)-D-glucosamine  (cytosol)
   Genes: WP_000595482.1 or EC1999001_RS21685

28. UDP-3-O-(3-hydroxymyristoyl)glucosamine acyltransferase, EC 2.3.1.191
   (R)-3-Hydroxytetradecanoyl-[acyl-carrier protein] + UDP-3-O-(3-hydroxytetradecanoyl)-D-glucosamine → acyl carrier protein + H+ + UDP-2,3-bis(3-hydroxytetradecanoyl)glucosamine  (cytosol)
   Genes: EC1999001_RS21265

29. Lipid A disaccaride synthase, EC 2.4.1.182
   2,3-Bis(3-hydroxytetradecanoyl)-beta-D-glucosaminyl 1-phosphate + UDP-2,3-bis(3-hydroxytetradecanoyl)glucosamine → H+ + Lipid A Disaccharide + UDP  (cytosol)
   Genes: EC1999001_RS21250 or WP_000166360.1

30. Tetraacyldisaccharide 4kinase, EC 2.7.1.130
   ATP + Lipid A Disaccharide → ADP + H+ + 2,3,23-Tetrakis(beta-hydroxymyristoyl)-D-glucosaminyl-1,6-beta-D-glucosamine 1,4-bisphosphate  (cytosol)
   Genes: WP_001361683.1 or EC1999001_RS16860

31. UDP-sugar hydrolase, EC 3.6.1.45
   H2O + UDP-2,3-bis(3-hydroxytetradecanoyl)glucosamine → 2 H+ + 2,3-Bis(3-hydroxytetradecanoyl)-beta-D-glucosaminyl 1-phosphate + UMP  (cytosol)
   Genes: WP_001361128.1 or EC1999001_RS19040

Subsystem: Lipopolysaccharide biosynthesis